Vitamins and Cofactor Biosynthesis in an organism or community that the file does not name
Subsystem of E_siraeum (behzadk/ParaGEM), a genome-scale metabolic model of an organism or community that the file does not name. It holds 5 reactions and 2 genes.
The model file names no subsystems; reactions are grouped by the subsystem or pathway that their identifiers have in BiGG, VMH, KEGG or MetaCyc, so a group may be only a fragment of its pathway.

- 4-Amino-5-hydroxymethyl-2-methylpyrimidine + CTP → 4-Amino-2-methyl-5-phosphomethylpyrimidine + CDP + H+ in the cytosol. Hydroxymethylpyrimidine kinase (CTP), encoded by EDR99690_1.
- 4-Amino-5-hydroxymethyl-2-methylpyrimidine + UTP → 4-Amino-2-methyl-5-phosphomethylpyrimidine + H+ + UDP in the cytosol. Hydroxymethylpyrimidine kinase (UTP), encoded by EDR99690_1.
- 4-Amino-5-hydroxymethyl-2-methylpyrimidine + GTP → 4-Amino-2-methyl-5-phosphomethylpyrimidine + GDP + H+ in the cytosol. Hydroxymethylpyrimidine kinase (GTP), encoded by EDR99690_1.
- 2-C-methyl-D-erythritol 2,4-cyclodiphosphate + H+ + Ferredoxin (reduced form 4:2) → 1-hydroxy-2-methyl-2-(E)-butenyl 4-diphosphate + H2O + Ferredoxin (oxidized form 4:2) in the cytosol. 2C-methyl-D-erythritol 2,4 cyclodiphosphate dehydratase, encoded by EDS01193_1.
- D-4'-Phosphopantothenate + CTP + L-Cysteine → N-((R)-4-Phosphopantothenoyl)-L-cysteine + CDP + H+ + Phosphate in the cytosol. Phosphopantothenate-cysteine ligase (EC 6.3.2.5), no gene assigned.

Genes: EDR99690_1, EDS01193_1